AGORA2 Brachyspira pilosicoli P43 6 78: Pyrimidine synthesis
Organism: Brachyspira pilosicoli P43 6 78
9 reactions and 22 genes.

1. Carbamoyl-Phosphate Synthase (Glutamine-Hydrolysing), EC 6.3.5.5
   2 ATP + L-glutamine + Water + Bicarbonate → 2 ADP + Carbamoyl phosphate + L-glutamate + 2 proton + hydrogenphosphate  (cytosol)
   Genes: unknown gene and BPP43_RS01660

2. aspartate carbamoyltransferase, EC 2.1.3.2
   L-aspartate + Carbamoyl phosphate → N-Carbamoyl-L-aspartate + proton + hydrogenphosphate  (cytosol)
   Genes: BPP43_RS02375 or WP_015274053.1

3. Dihydroorotase, EC 3.5.2.3
   (S)-dihydroorotate + Water ⇌ N-Carbamoyl-L-aspartate + proton  (cytosol)
   Genes: WP_015274052.1 or BPP43_RS02370

4. CTP Synthase (Glutamine), EC 6.3.4.2
   ATP + L-glutamine + Water + UTP → ADP + CTP + L-glutamate + 2 proton + hydrogenphosphate  (cytosol)
   Genes: BPP43_RS04865

5. dihydoorotic acid dehydrogenase (quinone8), EC 1.3.5.2
   (S)-dihydroorotate + Ubiquinone-8 → Orotate + Ubiquinol-8  (cytosol)
   Genes: (BPP43_RS09100 and BPP43_RS09105) or WP_015274786.1

6. Orotidine-5-phosphate pyrophosphate phosphoribosyltransferase, EC 2.4.2.10
   Orotate + 5-Phospho-alpha-D-ribose 1-diphosphate → Orotidine 5-phosphate + Diphosphate  (cytosol)
   Genes: WP_015274668.1 or WP_015274789.1 or BPP43_RS08090

7. Orotidine-5-Phosphate Decarboxylase, EC 4.1.1.23
   proton + Orotidine 5-phosphate → Carbon dioxide + UMP  (cytosol)
   Genes: WP_013244014.1 or BPP43_RS09095

8. dihydroorotic acid (menaquinone-8), EC 1.3.5.2
   (S)-dihydroorotate + Menaquinone 8 → Menaquinol 8 + Orotate  (cytosol)
   Genes: (BPP43_RS09105 and BPP43_RS09100) or WP_015274786.1

9. yUMP synthetase, EC 4.2.1.70
   alpha-D-Ribose 5-phosphate + uracil ⇌ Water + Pseudouridine 5-phosphate  (cytosol)
   Genes: (BPP43_RS03145 and BPP43_RS10320) or (unknown gene and (BPP43_RS04820 or BPP43_RS02600 or BPP43_RS06140) and WP_015274342.1 and (BPP43_RS08700 or WP_015274733.1) and unknown genes

Genes: BPP43_RS02375, WP_015274053.1, BPP43_RS01660, BPP43_RS04865, BPP43_RS09100, BPP43_RS09105, WP_015274786.1, WP_015274052.1, BPP43_RS02370, WP_013244014.1, BPP43_RS09095, WP_015274668.1, WP_015274789.1, BPP43_RS08090, BPP43_RS03145, BPP43_RS10320, BPP43_RS04820, BPP43_RS02600, BPP43_RS06140, WP_015274342.1, BPP43_RS08700, WP_015274733.1